A KEGG organism pathway
Organism: Escherichia coli 55989 (EAEC) (Prokaryotes > Bacteria > Enterobacteria > Escherichia)
Projected from a reference pathway through KEGG orthologs, so not all of it need apply to this organism.

Reaction sequence 1:
1) Pyruvate + Thiamin diphosphate => 2-(alpha-Hydroxyethyl)thiamine diphosphate. Pyruvate + Thiamin diphosphate <=> 2-(alpha-Hydroxyethyl)thiamine diphosphate + CO2 (R00014, EC 1.2.4.1). Catalysed by pyruvate dehydrogenase E1 component: aceE (EC55989_0107).
2) 2-(alpha-Hydroxyethyl)thiamine diphosphate + Enzyme N6-(lipoyl)lysine <=> [Dihydrolipoyllysine-residue acetyltransferase] S-acetyldihydrolipoyllysine + Thiamin diphosphate (R03270, EC 1.2.4.1). Catalysed by pyruvate dehydrogenase E1 component: aceE.
3) [Dihydrolipoyllysine-residue acetyltransferase] S-acetyldihydrolipoyllysine <=> Acetyl-CoA + Enzyme N6-(dihydrolipoyl)lysine. Acetyl-CoA + Enzyme N6-(dihydrolipoyl)lysine <=> CoA + [Dihydrolipoyllysine-residue acetyltransferase] S-acetyldihydrolipoyllysine (R02569, EC 2.3.1.12). Catalysed by pyruvate dehydrogenase E2 component (dihydrolipoyllysine-residue acetyltransferase): aceF (EC55989_0108).
* Alternative to steps 1-3: Pyruvate => Acetyl-CoA. Pyruvate + CoA + NAD+ <=> Acetyl-CoA + CO2 + NADH + H+ (R00209, EC 1.2.1.104). Catalysed by pyruvate dehydrogenase E1 component: aceE; dihydrolipoyl dehydrogenase: lpd (EC55989_0109); pyruvate dehydrogenase E2 component (dihydrolipoyllysine-residue acetyltransferase): aceF. Alternatively: 2 Reduced ferredoxin + Acetyl-CoA + CO2 + 2 H+ <=> 2 Oxidized ferredoxin + Pyruvate + CoA (R01196, EC 1.2.7.1). Catalysed by pyruvate-ferredoxin/flavodoxin oxidoreductase: ydbK (EC55989_1513). Alternatively: Pyruvate + CoA + Oxidized flavodoxin <=> Acetyl-CoA + CO2 + Reduced flavodoxin (R10866, EC 1.2.8.1). Catalysed by pyruvate-ferredoxin/flavodoxin oxidoreductase: ydbK.
4) Enzyme N6-(dihydrolipoyl)lysine <=> Enzyme N6-(lipoyl)lysine. Enzyme N6-(dihydrolipoyl)lysine + NAD+ <=> Enzyme N6-(lipoyl)lysine + NADH + H+ (R07618, EC 1.8.1.4). Catalysed by dihydrolipoyl dehydrogenase: lpd.

Reaction sequence 2:
1) Acetyl-CoA <=> Acetyl phosphate. Acetyl-CoA + Orthophosphate <=> CoA + Acetyl phosphate (R00230, EC 2.3.1.8). Catalysed by phosphotransacetylase: eutI (EC55989_2738); phosphate acetyltransferase: pta (EC55989_2541).
2) Acetyl phosphate <=> Acetate. ATP + Acetate <=> ADP + Acetyl phosphate (R00315, EC 2.7.2.1). Catalysed by acetate kinase: ackA (EC55989_2540).

Reaction sequence 3:
1) Phosphoenolpyruvate + CO2 => Oxaloacetate. Orthophosphate + Oxaloacetate <=> H2O + Phosphoenolpyruvate + CO2 (R00345, EC 4.1.1.31). Catalysed by phosphoenolpyruvate carboxylase: ppc (EC55989_4438).
2) Oxaloacetate <=> (S)-Malate. (S)-Malate + NAD+ <=> Oxaloacetate + NADH + H+ (R00342, EC 1.1.1.37). Catalysed by malate dehydrogenase: mdh (EC55989_3649).

Further reactions:
* (S)-Malate <=> Pyruvate + CO2. (S)-Malate + NADP+ <=> Pyruvate + CO2 + NADPH + H+ (R00216, EC 1.1.1.40). Catalysed by malate dehydrogenase (oxaloacetate-decarboxylating)(NADP+): maeB (EC55989_2743).
* Pyruvate <=> Phosphoenolpyruvate. ATP + Pyruvate + H2O <=> AMP + Phosphoenolpyruvate + Orthophosphate (R00199, EC 2.7.9.2). Catalysed by pyruvate, water dikinase: pps (EC55989_1870).
* Phosphoenolpyruvate => Pyruvate. ATP + Pyruvate <=> ADP + Phosphoenolpyruvate (R00200, EC 2.7.1.40). Catalysed by pyruvate kinase: pykF (EC55989_1843), pykA (EC55989_2033).
* Acetyl phosphate => Acetate. Acetyl phosphate + H2O <=> Acetate + Orthophosphate (R00317, EC 3.6.1.7). Catalysed by acylphosphatase: yccX (EC55989_1017).
* Acetyl-CoA + Formate <=> Pyruvate. Acetyl-CoA + Formate <=> CoA + Pyruvate (R00212, EC 2.3.1.54). Catalysed by formate C-acetyltransferase: pflB (EC55989_0948), tdcE (EC55989_3531).
* Acetate <=> Acetyl adenylate. ATP + Acetate <=> Diphosphate + Acetyl adenylate (R00316, EC 6.2.1.1). Catalysed by acetyl-CoA synthetase: acs (EC55989_4564).
* Acetyl adenylate <=> Acetyl-CoA. Acetyl adenylate + CoA <=> AMP + Acetyl-CoA (R00236, EC 6.2.1.1). Catalysed by acetyl-CoA synthetase: acs.
* Acetyl-CoA => Acetoacetyl-CoA. 2 Acetyl-CoA <=> CoA + Acetoacetyl-CoA (R00238, EC 2.3.1.9). Catalysed by acetyl-CoA C-acetyltransferase: yqeF (EC55989_3121).
* Acetyl-CoA => (S)-Malate. (S)-Malate + CoA <=> Acetyl-CoA + H2O + Glyoxylate (R00472, EC 2.3.3.9). Catalysed by malate synthase: glcB (EC55989_3385), aceB (EC55989_4499).
* (S)-Malate <=> Pyruvate. (S)-Malate + NAD+ <=> Pyruvate + CO2 + NADH + H+ (R00214, EC 1.1.1.38). Catalysed by malate dehydrogenase (oxaloacetate-decarboxylating): sfcA (EC55989_1611).
* Pyruvate => Acetate. Pyruvate + Ubiquinone + H2O <=> Acetate + Ubiquinol + CO2 (R03145, EC 1.2.5.1). Catalysed by pyruvate dehydrogenase (quinone): poxB (EC55989_0916).
* Acetyl-CoA => Malonyl-CoA. ATP + Acetyl-CoA + HCO3- <=> ADP + Orthophosphate + Malonyl-CoA (R00742, EC 6.4.1.2). Catalysed by acetyl-CoA carboxylase, biotin carboxylase subunit: accC (EC55989_3670); acetyl-CoA carboxylase carboxyl transferase subunit alpha: accA (EC55989_0179); acetyl-CoA carboxylase carboxyl transferase subunit beta: accD (EC55989_2560); acetyl-CoA carboxylase biotin carboxyl carrier protein: accB (EC55989_3669).
* Acetyl-CoA => alpha-Isopropylmalate. alpha-Isopropylmalate + CoA <=> Acetyl-CoA + 3-Methyl-2-oxobutanoic acid + H2O (R01213, EC 2.3.3.13). Catalysed by 2-isopropylmalate synthase: leuA (EC55989_0072).
* Pyruvate <=> (R)-Lactate. (R)-Lactate + Quinone <=> Pyruvate + Hydroquinone (R11591, EC 1.1.5.12). Catalysed by D-lactate dehydrogenase (quinone): dld (EC55989_2383).
* (R)-Lactate <=> Pyruvate. (R)-Lactate + NAD+ <=> Pyruvate + NADH + H+ (R00704, EC 1.1.1.28). Catalysed by D-lactate dehydrogenase (quinone): dld; D-lactate dehydrogenase: ldhA (EC55989_1516).
* Oxaloacetate <=> Phosphoenolpyruvate. ATP + Oxaloacetate <=> ADP + Phosphoenolpyruvate + CO2 (R00341, EC 4.1.1.49). Catalysed by phosphoenolpyruvate carboxykinase (ATP): pck (EC55989_3809).
* Phosphoenolpyruvate => Pyruvate. Nucleoside triphosphate + Pyruvate <=> NDP + Phosphoenolpyruvate (R02320, EC 2.7.1.40). Catalysed by pyruvate kinase: pykF, pykA.
* (S)-Malate <=> Fumarate. (S)-Malate <=> Fumarate + H2O (R01082, EC 4.2.1.2). Catalysed by fumarate hydratase D: ydhZ (EC55989_1842); fumarate hydratase, class I: fumA (EC55989_1778), fumB (EC55989_4613); fumarate hydratase, class II: fumC (EC55989_1777); fumarate hydratase E: yggD (EC55989_3222).
* Fumarate => Succinate. Quinone + Succinate <=> Hydroquinone + Fumarate (R02164, EC 1.3.5.1). Catalysed by succinate dehydrogenase flavoprotein subunit: frdA (EC55989_4711); succinate dehydrogenase iron-sulfur subunit: frdB (EC55989_4710); succinate dehydrogenase subunit C: frdC (EC55989_4709); succinate dehydrogenase subunit D: frdD (EC55989_4708).
* (S)-Malate <=> Oxaloacetate. (S)-Malate + FAD <=> Oxaloacetate + FADH2 (R01257, EC 1.1.5.4). Catalysed by malate dehydrogenase (quinone): mqo (EC55989_2465).
* (S)-Lactate => Pyruvate. (S)-Lactate + 2 Ferricytochrome c <=> Pyruvate + 2 Ferrocytochrome c + 2 H+ (R00196, EC 1.1.2.3). Catalysed by L-lactate dehydrogenase (cytochrome): lldD (EC55989_4072).
* Ethanol <=> Acetaldehyde. Ethanol + NADP+ <=> Acetaldehyde + NADPH + H+ (R00746, EC 1.1.1.2). Catalysed by alcohol/geraniol dehydrogenase (NADP+): yjgB (EC55989_4827); alcohol dehydrogenase (NADP+): yahK (EC55989_0332).
* Acetaldehyde <=> Acetyl-CoA. Acetaldehyde + CoA + NAD+ <=> Acetyl-CoA + NADH + H+ (R00228, EC 1.2.1.10). Catalysed by aldehyde dehydrogenase: eutE (EC55989_2735); acetaldehyde dehydrogenase / alcohol dehydrogenase: adhE (EC55989_1337); acetaldehyde dehydrogenase: mhpF (EC55989_0358).
* Acetaldehyde <=> Acetate. Acetaldehyde + NADP+ + H2O <=> Acetate + NADPH + H+ (R00711, EC 1.2.1.-). Catalysed by aldehyde dehydrogenase: aldB (EC55989_4046).
* Ethanol <=> Acetaldehyde. Ethanol + NAD+ <=> Acetaldehyde + NADH + H+ (R00754, EC 1.1.1.1). Catalysed by S-(hydroxymethyl)glutathione dehydrogenase / alcohol dehydrogenase: frmA (EC55989_0365); alcohol dehydrogenase: eutG (EC55989_2733); acetaldehyde dehydrogenase / alcohol dehydrogenase: adhE; alcohol dehydrogenase, propanol-preferring: adhP (EC55989_1610); alcohol dehydrogenase: yiaY (EC55989_4047).
* (R)-S-Lactoylglutathione => (R)-Lactate. (R)-S-Lactoylglutathione + H2O <=> Glutathione + (R)-Lactate (R01736, EC 3.1.2.6). Catalysed by hydroxyacylglutathione hydrolase: gloB (EC55989_0211), ycbL (EC55989_0973).
* (R)-Lactaldehyde <=> Methylglyoxal. (R)-Lactaldehyde + NAD+ <=> Methylglyoxal + NADH + H+ (R02527, EC 1.1.1.79). Catalysed by glyoxylate/hydroxypyruvate reductase: ycdW (EC55989_1146).
* Methylglyoxal => Pyruvate. Methylglyoxal + NAD+ + H2O <=> Pyruvate + NADH + H+ (R00203, EC 1.2.1.22). Catalysed by lactaldehyde dehydrogenase / glycolaldehyde dehydrogenase: aldA (EC55989_1546).
* (S)-Lactaldehyde => (S)-Lactate. (S)-Lactaldehyde + NAD+ + H2O <=> (S)-Lactate + NADH + H+ (R01446, EC 1.2.1.22). Catalysed by lactaldehyde dehydrogenase / glycolaldehyde dehydrogenase: aldA.
* Methylglyoxal => (R)-Lactate. (R)-Lactate <=> Methylglyoxal + H2O (R09796, EC 4.2.1.130). Catalysed by D-lactate dehydratase / protein deglycase: hchA (EC55989_2193).
* (R)-S-Lactoylglutathione <=> Methylglyoxal. (R)-S-Lactoylglutathione <=> Glutathione + Methylglyoxal (R02530, EC 4.4.1.5). Catalysed by lactoylglutathione lyase: gloA (EC55989_1819).

Other genes on the map:
* tiaE (EC55989_4009): 2-oxo-carboxylic acid reductase (glyoxalate reductase) (2-ketoaldonate reductase) [K00090; EC 1.1.1.79, 1.1.1.81, 1.1.1.215]
* ycgM (EC55989_1273): putative isomerase/hydrolase [K29029; EC 5.3.2.2]

Compounds on the reference map, across all species:
Pyruvate; Acetyl-CoA; Acetate; Oxaloacetate; Succinate; Formate; Thiamin diphosphate; Phosphoenolpyruvate; Malonyl-CoA; Acetaldehyde; Fumarate; (S)-Malate; (S)-Lactate; Acetyl phosphate; (R)-Lactate; Acetoacetyl-CoA; (S)-Lactaldehyde; Ethanol; Methylglyoxal; (R)-Lactaldehyde; (R)-2-Hydroxybutane-1,2,4-tricarboxylate; (R)-2-Ethylmalate; alpha-Isopropylmalate; Acetylenedicarboxylate; (R)-S-Lactoylglutathione; 2-Hydroxyethylenedicarboxylate; 2-(alpha-Hydroxyethyl)thiamine diphosphate; Acetyl adenylate; 2-Propylmalate; Enzyme N6-(lipoyl)lysine; Enzyme N6-(dihydrolipoyl)lysine; [Dihydrolipoyllysine-residue acetyltransferase] S-acetyldihydrolipoyllysine

Name of this pathway: Pyruvate metabolism - Escherichia coli 55989 (EAEC)
KEGG pathway eck00620
Class: Metabolism > Carbohydrate metabolism

Modules complete in this genome:
* Phosphate acetyltransferase-acetate kinase pathway, acetyl-CoA => acetate (M00579)
* CAM (Crassulacean acid metabolism), dark (M00168)
* Pyruvate oxidation, pyruvate => acetyl-CoA (M00307)

Related pathways:
* Glycolysis / Gluconeogenesis; Citrate cycle (TCA cycle); Fatty acid biosynthesis; Alanine, aspartate and glutamate metabolism; Glycine, serine and threonine metabolism; Valine, leucine and isoleucine biosynthesis; Lysine biosynthesis; Glyoxylate and dicarboxylate metabolism; Propanoate metabolism; Butanoate metabolism; Nicotinate and nicotinamide metabolism
